One subsystem of AGORA2 Campylobacter coli 151 9, a genome-scale metabolic model of Campylobacter coli 151 9, version 2.01: 6 reactions and 13 genes.

1. GTP:alpha-D-glucose-1-phosphate guanylyltransferase
   D-Glucose 1-phosphate + GTP + H+ -> GDP-glucose + Diphosphate  (cytosol)
   Genes: WP_002780354.1 or CCO8_RS08330

2. CDP-3,6-dideoxy-D-glucose 2-epimerase
   CDP-3,6-dideoxy-D-glucose <-> CDP-3,6-dideoxy-D-mannose  (cytosol)
   Genes: WP_002807491.1 or CCO8_RS01175

3. ADP:glucose-1-phosphate adenylyltransferase
   ADP + D-Glucose 1-phosphate + H+ <-> ADP alpha-D-glucoside(2-) + phosphate  (cytosol)
   Genes: WP_002816434.1 or WP_002789756.1

4. Glucose-1-Phosphate Thymidylyltransferase, EC 2.7.7.24
   dTTP + D-Glucose 1-phosphate + H+ -> dTDP-glucose(2-) + Diphosphate  (cytosol)
   Genes: CCO8_RS05835 or WP_002809995.1

5. DTDPglucose 4, 6-Dehydratase, EC 4.2.1.46
   dTDP-glucose(2-) -> dTDP-4-dehydro-6-deoxy-alpha-D-glucose(2-) + H2O  (cytosol)
   Genes: CCO8_RS00745 or WP_002837092.1 or WP_002836342.1 or CCO8_RS05830

6. UDP-4-amino-4-deoxy-L-arabinose--oxoglutarate aminotransferase
   L-glutamate + UDP-4-ketopentose <-> 2-Oxoglutarate + UDP-4-amino-4-deoxy-L-arabinose  (cytosol)
   Genes: WP_002807226.1

Subsystem: Nucleotide sugar metabolism